One subsystem of Lactobacillus paracasei strain LC-Ikematsu (Tjmoutinho/Lactobacillus), a genome-scale metabolic model of Lacticaseibacillus paracasei: 6 reactions and 10 genes.
The model file names no subsystems; reactions are grouped by the subsystem or pathway that their identifiers have in BiGG, VMH, KEGG or MetaCyc, so a group may be only a fragment of its pathway.

reaction | equation | compartment | EC | gene rule | PMID
ATP:6-deoxy-L-galactose 1-phosphotransferase | ATP + L-Fucose <=> ADP + H+ + L-Fucose 1-phosphate | cytosol | 2.7.1.52 | 1597__SBML_DOT5SBML_DOT__peg_._1247 | -
ATP:D-fructose 1-phosphotransferase | ATP + D-Fructose <=> ADP + H+ + D-fructose-1-phosphate | cytosol | 2.7.1.3 | 1597__SBML_DOT5SBML_DOT__peg_._2343 | -
ATP:D-fructose-1-phosphate 6-phosphotransferase | ATP + D-fructose-1-phosphate <=> ADP + H+ + D-fructose-1,6-bisphosphate | cytosol | 2.7.1.56 | ((1597__SBML_DOT5SBML_DOT__peg_._1142 or 1597__SBML_DOT5SBML_DOT__peg_._453) and 1597__SBML_DOT5SBML_DOT__peg_._1247) or 1597__SBML_DOT5SBML_DOT__peg_._440 | -
D-Fructose 1-phosphate D-glyceraldehyde-3-phosphate-lyase | D-fructose-1-phosphate <=> Glycerone-phosphate + D-Glyceraldehyde | cytosol | 4.1.2.13 | 1597__SBML_DOT5SBML_DOT__peg_._1621 or 1597__SBML_DOT5SBML_DOT__peg_._2279 | -
L-Rhamnulose-1-phosphate lactaldehyde-lyase | L-Rhamnulose 1-phosphate <=> Glycerone-phosphate + L-Lactaldehyde | cytosol | 4.1.2.19 | 1597__SBML_DOT5SBML_DOT__peg_._1684 or 1597__SBML_DOT5SBML_DOT__peg_._666 | -
D-Mannose 6-phosphate 1,6-phosphomutase | D-mannose-6-phosphate <=> D-Mannose1-phosphate | cytosol | 5.4.2.8 | 1597__SBML_DOT5SBML_DOT__peg_._1941 | -

Genes: 1597__SBML_DOT5SBML_DOT__peg_._1142, 1597__SBML_DOT5SBML_DOT__peg_._453, 1597__SBML_DOT5SBML_DOT__peg_._1247, 1597__SBML_DOT5SBML_DOT__peg_._440, 1597__SBML_DOT5SBML_DOT__peg_._2343, 1597__SBML_DOT5SBML_DOT__peg_._1621, 1597__SBML_DOT5SBML_DOT__peg_._2279, 1597__SBML_DOT5SBML_DOT__peg_._1684, 1597__SBML_DOT5SBML_DOT__peg_._666, 1597__SBML_DOT5SBML_DOT__peg_._1941

Subsystem: Fructose and mannose metabolism